Aliivibrio_sp_A37_bc81_testmultiplegenomes (TheMEMOLab/SalmonMicrobialGenomeAtlas_SMGA): genome-scale metabolic model of an organism or community that the file does not name
File Aliivibrio_sp_A37_bc81_testmultiplegenomes.mat in the GitHub repository TheMEMOLab/SalmonMicrobialGenomeAtlas_SMGA.

The model has 1369 reactions, 1202 metabolites and 936 genes. Metabolites by compartment: cytosol 1074, extracellular space 128.
The model file names no subsystems; reactions are grouped by the subsystem or pathway that their identifiers have in BiGG, VMH, KEGG or MetaCyc, so a group may be only a fragment of its pathway.

Subsystems (reactions, genes):
- Reactions with no subsystem: 318, 239
- Transport: 152, 191
- Exchange/demand reaction: 125, 0
- Purine metabolism: 76, 60
- Pyrimidine metabolism: 64, 34
- Fatty acid biosynthesis: 35, 21
- Glycine, serine and threonine metabolism: 28, 40
- Arginine and proline metabolism: 26, 29
- Porphyrin and chlorophyll metabolism: 23, 16
- Lipopolysaccharide biosynthesis: 21, 22
- Glycolysis / Gluconeogenesis: 19, 28
- Alanine, aspartate and glutamate metabolism: 19, 28
- Phenylalanine, tyrosine and tryptophan biosynthesis: 19, 18
- Ubiquinone and other terpenoid-quinone biosynthesis: 17, 17
- Pentose phosphate pathway: 17, 16
- Cysteine and methionine metabolism: 16, 14
- Amino sugar and nucleotide sugar metabolism: 15, 19
- Histidine metabolism: 15, 13
- Nicotinate and nicotinamide metabolism: 14, 17
- Folate biosynthesis: 14, 13
- Fatty acid elongation: 14, 7
- Pantothenate and CoA biosynthesis: 12, 10
- Vitamin B6 metabolism: 12, 10
- Lysine biosynthesis: 12, 8
- Terpenoid backbone biosynthesis: 12, 10
- Pyruvate metabolism: 11, 13
- Citrate cycle (TCA cycle): 11, 9
- Valine, leucine and isoleucine biosynthesis: 11, 12
- Thiamine metabolism: 10, 9
- Glyoxylate and dicarboxylate metabolism: 9, 9
- Riboflavin metabolism: 9, 8
- Fatty Acid Degradation: 9, 7
- One carbon pool by folate: 9, 7
- Lysine degradation: 8, 7
- biotin biosynthesis I: 8, 10
- Nitrogen metabolism: 7, 11
- Galactose metabolism: 7, 13
- Starch and sucrose metabolism: 7, 5
- Biotin metabolism: 7, 6
- Peptidoglycan biosynthesis: 7, 5
- Exchange and demand reactions: 6, 0
- Glutathione metabolism: 6, 10
- Methane metabolism: 6, 8
- Propanoate metabolism: 6, 11
- molybdenum cofactor biosynthesis: 6, 7
- superpathway of chorismate metabolism: 5, 4
- Glycerophospholipid metabolism: 5, 5
- Streptomycin biosynthesis: 5, 6
- Phenylalanine metabolism: 4, 11
- Valine, leucine and isoleucine degradation: 4, 6
- Fructose and mannose metabolism: 4, 4
- D-Glutamine and D-glutamate metabolism: 3, 3
- Glycerolipid metabolism: 3, 6
- Sulfur metabolism: 3, 6
- Carbon fixation in photosynthetic organisms: 3, 4
- Taurine and hypotaurine metabolism: 2, 3
- Pentose and glucuronate interconversions: 2, 3
- D-Alanine metabolism: 2, 2
- Carbon fixation pathways in prokaryotes: 2, 5
- beta-Alanine metabolism: 2, 2
- Inositol phosphate metabolism: 2, 1
- adenosylcobalamin biosynthesis II (aerobic): 2, 1
- long-chain fatty acid activation: 2, 4
- Lipoic acid metabolism: 2, 1
- glycerol-3-phosphate to cytochrome bo oxidase electron transfer: 2, 4
- Lipid A-core biosynthesis (E. coli K-12): 2, 2
- aerobic respiration I (cytochrome c): 2, 12
- thiazole biosynthesis II (aerobic bacteria): 2, 2
- bis(guanylyl molybdenum cofactor) biosynthesis: 2, 1
- (aminomethyl)phosphonate degradation: 1, 1
- iron reduction and absorption: 1, 0
- pyruvate fermentation to acetate and lactate I: 1, 4
- superoxide radicals degradation: 1, 1
- pentose phosphate pathway (oxidative branch) I: 1, 1
- glycerol degradation V: 1, 1
- Butanoate metabolism: 1, 4
- superpathway of (Kdo)2-lipid A biosynthesis: 1, 1
- sedoheptulose bisphosphate bypass: 1, 1
- L-lysine biosynthesis I: 1, 1
- Aminobenzoate degradation: 1, 1
- Biosynthesis of siderophore group nonribosomal peptides: 1, 2
- Caprolactam degradation: 1, 1
- Cyanoamino acid metabolism: 1, 1
- Tryptophan metabolism: 1, 0
- Tyrosine metabolism: 1, 1
- rubber biosynthesis: 1, 1
- superpathway of purine nucleotides de novo biosynthesis II: 1, 1
- formaldehyde oxidation II (glutathione-dependent): 1, 2
- ophiobolin F biosynthesis: 1, 1
- glycerol degradation I: 1, 2
- S-adenosyl-L-methionine cycle I: 1, 1
- 9-decynoate biosynthesis: 1, 4
- enterobacterial common antigen biosynthesis: 1, 1
- ATP biosynthesis: 1, 9
- superpathway of histidine, purine, and pyrimidine biosynthesis: 1, 1
- sporopollenin precursors biosynthesis: 1, 1
- Biosynthesis of unsaturated fatty acids: 1, 1
- superpathway of methylglyoxal degradation: 1, 1
- spermine and spermidine degradation I: 1, 1
- bis(tungstenpterin) cofactor biosynthesis: 1, 3
- superpathway of phospholipid biosynthesis I (bacteria): 1, 1
- heterolactic fermentation: 1, 1
- S-methyl-5'-thioadenosine degradation III: 1, 1
- base-degraded thiamine salvage: 1, 1
- thiamine diphosphate biosynthesis I (E. coli): 1, 2
- lipoate biosynthesis and incorporation III (Bacillus): 1, 1
- L-lysine degradation VII: 1, 0
- guanylyl molybdenum cofactor biosynthesis: 1, 1
- glycogen degradation I: 1, 1
- UDP-N-acetyl-beta-L-fucosamine biosynthesis: 1, 1
- biotin biosynthesis II: 1, 1
- pyoverdine I biosynthesis: 1, 1
- thiazole biosynthesis I (facultative anaerobic bacteria): 1, 1
- methylerythritol phosphate pathway I: 1, 1
- methanogenesis from H2 and CO2: 1, 2
- prenylated FMNH2 biosynthesis: 1, 1

Biomass reaction GramNegativeBiomass auto biomass: 40.1102 ATP + 35.5403 H2O + 0.00280616 Thiamine diphosphate + 0.00280616 Riboflavin + 0.00280616 Nicotinamide adenine dinucleotide + 0.00280616 Fe2+ + 0.00280616 Iron (Fe3+) + 0.00280616 Nicotinamide adenine dinucleotide phosphate + 0.219088 L-Glutamate + 0.219088 L-Glutamine + 0.00280616 Reduced glutathione + 0.00280616 Coenzyme A + 0.0908319 UTP + 0.00280616 FMN + 0.00280616 Flavin adenine dinucleotide oxidized + 0.00280616 Pyridoxal 5'-phosphate + 0.127801 L-Methionine + 0.00280616 S-Adenosyl-L-methionine + 0.179456 L-Serine + 0.427934 L-Alanine + 0.00280616 Protoheme + 0.135407 GTP + 0.200831 L-Aspartate + 0.50987 Glycine + 0.00280616 UDP-N-acetyl-D-glucosamine + 0.285438 L-Lysine + 0.200831 L-Asparagine + 0.0841036 CTP + 0.00280616 Sulfate + 0.246697 L-Arginine + 0.0472019 L-Tryptophan + 0.154519 L-Phenylalanine + 0.120677 L-Tyrosine + 0.211073 L-Threonine + 0.0761465 L-Cysteine + 0.00280616 5,6,7,8-Tetrahydrofolate + 0.00280616 10-Formyltetrahydrofolate + 0.00280616 5-Methyltetrahydrofolate + 0.00280616 Biotin + 0.0194833 DATP + 0.00280616 Putrescine + 0.0792636 L-Histidine + 0.352233 L-Valine + 0.184355 L-Proline + 0.00280616 Adenosylcobalamin + 0.0125616 DGTP + 0.0194833 DTTP + 0.0125616 DCTP + 0.00280616 Siroheme + 0.0250106 Undecaprenyl diphosphate + 0.00280616 Zinc + 0.00280616 Spermidine + 0.00280616 Potassium + 0.375389 L-Leucine + 0.241799 L-Isoleucine + 0.00280616 ACP + 0.00280616 Calcium + 0.00280616 Copper + 0.00280616 Manganese + 0.0311453 Phosphatidylethanolamine (dioctadecanoyl, n-C18:0) + 0.0311453 Phosphatidylglycerol (dioctadecanoyl, n-C18:0) + 0.00280616 Chloride + 0.00280616 Co2+ + 0.00280616 Ubiquinone-8 + 0.00280616 Menaquinone 8 + 0.00280616 2-Demethylmenaquinone 8 + 0.0250106 Core oligosaccharide lipid A + 0.00280616 Magnesium + 0.0250106 PGP + 0.0311453 Cardiolipin (tetraoctadecanoyl, n-C18:0) + proteinsynth + dnarep + rnatrans => 40 H+ + 40 ADP + 39.9972 Phosphate + Biomass: total + 0.484608 Diphosphate + 0.00280616 5,6-Dimethylbenzimidazole + 0.00280616 Cobinamide + 0.00280616 Apoprotein + 0.0250106 PGPm1